Riboflavin metabolism in Lactiplantibacillus plantarum
Subsystem of Lactobacillus plantarum strain RI-507 (Tjmoutinho/Lactobacillus), a genome-scale metabolic model of Lactiplantibacillus plantarum. It holds 8 reactions and 7 genes.
The model file names no subsystems; reactions are grouped by the subsystem or pathway that their identifiers have in BiGG, VMH, KEGG or MetaCyc, so a group may be only a fragment of its pathway.

- D-Ribulose5-phosphate -> Formate + H+ + 3-4-dihydroxy-2-butanone4-phosphate in the cytosol. D-ribulose 5-phosphate formate-lyase (L-3,4-dihydroxybutan-2-one 4-phosphate-forming) (EC 4.1.99.12), encoded by (1590_._372_._peg_._1104 or 1590_._372_._peg_._1105) and (1590_._372_._peg_._1104 or 1590_._372_._peg_._1105).
- 4--1-D-Ribitylamino-5-aminouracil + 3-4-dihydroxy-2-butanone4-phosphate <-> 2 H2O + Phosphate + H+ + 6-7-Dimethyl-8--1-D-ribityllumazine in the cytosol. 5-amino-6-(D-ribitylamino)uracil butanedionetransferase (EC 2.5.1.78), encoded by 1590_._372_._peg_._1106.
- H+ + 2 6-7-Dimethyl-8--1-D-ribityllumazine -> Riboflavin + 4--1-D-Ribitylamino-5-aminouracil in the cytosol. 6,7-Dimethyl-8-(1-D-ribityl)lumazine:6,7-dimethyl-8-(1-D-ribityl)lumazine 2,3-butanediyltransferase (EC 2.5.1.9), encoded by 1590_._372_._peg_._1103.
- ATP + Riboflavin <-> ADP + FMN + H+ in the cytosol. ATP:riboflavin 5'-phosphotransferase (EC 2.7.1.26), encoded by (1590_._372_._peg_._145 or 1590_._372_._peg_._1548) and (1590_._372_._peg_._145 or 1590_._372_._peg_._1548).
- ATP + FMN -> PPi + FAD in the cytosol. ATP:FMN adenylyltransferase (EC 2.7.7.2), encoded by (1590_._372_._peg_._145 or 1590_._372_._peg_._1548) and (1590_._372_._peg_._145 or 1590_._372_._peg_._1548).
- 3 H2O + GTP -> PPi + Formate + 3 H+ + 2,5-Diamino-6-(5'-phosphoribosylamino)-4-pyrimidineone in the cytosol. GTP 7,8-8,9-dihydrolase (diphosphate-forming) (EC 3.5.4.25), encoded by 1590_._372_._peg_._1104 or 1590_._372_._peg_._1105.
- H2O + H+ + 2,5-Diamino-6-(5'-phosphoribosylamino)-4-pyrimidineone -> NH3 + 5-Amino-6--5-phosphoribosylaminouracil in the cytosol. 2,5-Diamino-6-hydroxy-4-(5-phosphoribosylamino)-pyrimidine 2-aminohydrolase (EC 3.5.4.26), encoded by 1590_._372_._peg_._1102 and 1590_._372_._peg_._1102.
- NADP + 5-Amino-6--5-phosphoribitylaminouracil <-> NADPH + H+ + 5-Amino-6--5-phosphoribosylaminouracil in the cytosol. 5-amino-6-(5-phosphoribitylamino)uracil:NADP+ 1'-oxidoreductase (EC 1.1.1.193), encoded by 1590_._372_._peg_._1102 or 1590_._372_._peg_._1102.